Pathway: Microbial metabolism in diverse environments - Centruroides vittatus (striped bark scorpion)
KEGG pathway cvs01120
Organism: Centruroides vittatus (striped bark scorpion) (Eukaryotes > Animals > other Arthropods > Chelicerates)
Projected from a reference pathway through KEGG orthologs, so not all of it need apply to this organism.
Only part of this genome's gene assignments is listed here.
Class: Pathway map

Pentose phosphate pathway, non-oxidative phase, fructose-6P => ribose-5P (module M00007, complete in this genome):
1) D-Fructose 6-phosphate + D-Glyceraldehyde 3-phosphate <=> D-Erythrose 4-phosphate + D-Xylulose 5-phosphate (R01067, EC 2.2.1.1). Catalysed by transketolase: 136969199.
2) D-Erythrose 4-phosphate + D-Fructose 6-phosphate <=> Sedoheptulose 7-phosphate + D-Glyceraldehyde 3-phosphate. Sedoheptulose 7-phosphate + D-Glyceraldehyde 3-phosphate <=> D-Erythrose 4-phosphate + D-Fructose 6-phosphate (R08575, EC 2.2.1.2). Catalysed by transaldolase: Taldo (136980716).
3) Sedoheptulose 7-phosphate + D-Glyceraldehyde 3-phosphate <=> D-Ribose 5-phosphate + D-Xylulose 5-phosphate (R01641, EC 2.2.1.1). Catalysed by transketolase: 136969199.
4) D-Xylulose 5-phosphate <=> D-Ribulose 5-phosphate. D-Ribulose 5-phosphate <=> D-Xylulose 5-phosphate (R01529, EC 5.1.3.1). Catalysed by ribulose-phosphate 3-epimerase: Rpe (136989097).
5) D-Ribulose 5-phosphate <=> D-Ribose 5-phosphate. D-Ribose 5-phosphate <=> D-Ribulose 5-phosphate (R01056, EC 5.3.1.6). Catalysed by ribose 5-phosphate isomerase A: Rpi (136985384).

Reductive pentose phosphate cycle (Calvin cycle) (module M00165, partly present):
1) CO2 + D-Ribulose 1,5-bisphosphate <=> 3-Phospho-D-glycerate. Reaction R00024.
2) 3-Phospho-D-glycerate <=> 3-Phospho-D-glyceroyl phosphate. ATP + 3-Phospho-D-glycerate <=> ADP + 3-Phospho-D-glyceroyl phosphate (R01512, EC 2.7.2.3). Catalysed by phosphoglycerate kinase: Pgk (136980352).
3) 3-Phospho-D-glyceroyl phosphate <=> D-Glyceraldehyde 3-phosphate. D-Glyceraldehyde 3-phosphate + Orthophosphate + NAD+ <=> 3-Phospho-D-glyceroyl phosphate + NADH + H+ (R01061, EC 1.2.1.12). Catalysed by glyceraldehyde 3-phosphate dehydrogenase (phosphorylating): 136986835.
4) D-Glyceraldehyde 3-phosphate <=> Glycerone phosphate (R01015, EC 5.3.1.1). Catalysed by triosephosphate isomerase (TIM): Tpi (136986004).
5) D-Glyceraldehyde 3-phosphate + Glycerone phosphate <=> D-Fructose 1,6-bisphosphate. D-Fructose 1,6-bisphosphate <=> Glycerone phosphate + D-Glyceraldehyde 3-phosphate (R01068, EC 4.1.2.13). Catalysed by fructose-bisphosphate aldolase, class I: Ald1 (136974255), 136989884.
6) D-Fructose 1,6-bisphosphate <=> D-Fructose 6-phosphate. D-Fructose 1,6-bisphosphate + H2O <=> D-Fructose 6-phosphate + Orthophosphate (R00762, EC 3.1.3.11). Catalysed by fructose-1,6-bisphosphatase I: fbp (136978750).
7) D-Fructose 6-phosphate + D-Glyceraldehyde 3-phosphate <=> D-Erythrose 4-phosphate + D-Xylulose 5-phosphate. Reaction R01067 (136969199), as in step 1 of module M00007.
8) D-Erythrose 4-phosphate + Glycerone phosphate <=> Sedoheptulose 1,7-bisphosphate. Sedoheptulose 1,7-bisphosphate <=> Glycerone phosphate + D-Erythrose 4-phosphate (R01829, EC 4.1.2.13). Catalysed by fructose-bisphosphate aldolase, class I: Ald1, 136989884.
9) From the product of step 7: D-Erythrose 4-phosphate + D-Fructose 6-phosphate <=> Sedoheptulose 7-phosphate + D-Glyceraldehyde 3-phosphate. Reaction R08575 (Taldo), as in step 2 of module M00007.
10) From the product of step 8: Sedoheptulose 1,7-bisphosphate <=> Sedoheptulose 7-phosphate. Reaction R01845.
11) Sedoheptulose 7-phosphate + D-Glyceraldehyde 3-phosphate <=> D-Ribose 5-phosphate + D-Xylulose 5-phosphate. Reaction R01641 (136969199), as in step 3 of module M00007.
12) D-Ribose 5-phosphate <=> D-Ribulose 5-phosphate. Reaction R01056 (Rpi), as in step 5 of module M00007.
13) From the product of step 11: D-Xylulose 5-phosphate <=> D-Ribulose 5-phosphate. Reaction R01529 (Rpe), as in step 4 of module M00007.
14) D-Ribulose 5-phosphate <=> D-Ribulose 1,5-bisphosphate. Reaction R01523.

Pentose phosphate pathway (Pentose phosphate cycle) (module M00004, partly present):
1) beta-D-Glucose 6-phosphate <=> D-Glucono-1,5-lactone 6-phosphate. Reaction R02736 or R10907.
2) D-Glucono-1,5-lactone 6-phosphate <=> 6-Phospho-D-gluconate. D-Glucono-1,5-lactone 6-phosphate + H2O <=> 6-Phospho-D-gluconate (R02035, EC 3.1.1.31). Catalysed by 6-phosphogluconolactonase: Pgls (136986333).
3) 6-Phospho-D-gluconate <=> D-Ribulose 5-phosphate. 6-Phospho-D-gluconate + NADP+ <=> D-Ribulose 5-phosphate + CO2 + NADPH + H+ (R01528, EC 1.1.1.44). Catalysed by 6-phosphogluconate dehydrogenase: Pgd (136987340). Alternatively: 6-Phospho-D-gluconate + NAD+ <=> D-Ribulose 5-phosphate + CO2 + NADH + H+ (R10221, EC 1.1.1.343). Catalysed by 6-phosphogluconate dehydrogenase: Pgd.
4) D-Ribulose 5-phosphate <=> D-Xylulose 5-phosphate. Reaction R01529 (Rpe), as in step 4 of module M00007.
5) From the product of step 3: D-Ribulose 5-phosphate <=> D-Ribose 5-phosphate. Reaction R01056 (Rpi), as in step 5 of module M00007.
6) D-Ribose 5-phosphate + D-Xylulose 5-phosphate <=> Sedoheptulose 7-phosphate + D-Glyceraldehyde 3-phosphate. Reaction R01641 (136969199), as in step 3 of module M00007.
7) Sedoheptulose 7-phosphate + D-Glyceraldehyde 3-phosphate <=> D-Erythrose 4-phosphate + D-Fructose 6-phosphate. Reaction R08575 (Taldo), as in step 2 of module M00007.
8) D-Erythrose 4-phosphate + D-Xylulose 5-phosphate <=> D-Fructose 6-phosphate + D-Glyceraldehyde 3-phosphate. Reaction R01067 (136969199), as in step 1 of module M00007.
9) D-Fructose 6-phosphate <=> alpha-D-Glucose 6-phosphate. alpha-D-Glucose 6-phosphate <=> D-Fructose 6-phosphate (R13199, EC 5.3.1.9). Catalysed by glucose-6-phosphate isomerase: Pgi (136988626).
10) alpha-D-Glucose 6-phosphate <=> beta-D-Glucose 6-phosphate (R02739, EC 5.3.1.9). Catalysed by glucose-6-phosphate isomerase: Pgi.

Further reactions:
* Acetyl-CoA <=> Malonyl-CoA. ATP + Acetyl-CoA + HCO3- <=> ADP + Orthophosphate + Malonyl-CoA (R00742, EC 6.4.1.2). Catalysed by acetyl-CoA carboxylase / biotin carboxylase 1: ACC (136977587).
* 3-Hydroxypropionyl-CoA <=> Propenoyl-CoA. 3-Hydroxypropionyl-CoA <=> Propenoyl-CoA + H2O (R03045, EC 4.2.1.17). Catalysed by enoyl-CoA hydratase: 136988902; enoyl-CoA hydratase / long-chain 3-hydroxyacyl-CoA dehydrogenase: Mtpalpha (136970415).
* Propanoyl-CoA <=> (S)-Methylmalonyl-CoA. ATP + Propanoyl-CoA + HCO3- <=> ADP + Orthophosphate + (S)-Methylmalonyl-CoA (R01859, EC 6.4.1.3). Catalysed by propionyl-CoA carboxylase alpha subunit: 136989052; propionyl-CoA carboxylase beta subunit: 136988185.
* (S)-Methylmalonyl-CoA <=> (R)-Methylmalonyl-CoA. (R)-Methylmalonyl-CoA <=> (S)-Methylmalonyl-CoA (R02765, EC 5.1.99.1). Catalysed by methylmalonyl-CoA/ethylmalonyl-CoA epimerase: 136978727.
* (R)-Methylmalonyl-CoA <=> Succinyl-CoA (R00833, EC 5.4.99.2). Catalysed by methylmalonyl-CoA mutase: 136975646.
* Succinate <=> Fumarate. Quinone + Succinate <=> Hydroquinone + Fumarate (R02164, EC 1.3.5.1). Catalysed by succinate dehydrogenase (ubiquinone) flavoprotein subunit: SdhA (136978027); succinate dehydrogenase (ubiquinone) iron-sulfur subunit: 136990326; succinate dehydrogenase (ubiquinone) cytochrome b560 subunit: 136979529; succinate dehydrogenase (ubiquinone) membrane anchor subunit: SdhD (136972421).
* Fumarate <=> (S)-Malate. (S)-Malate <=> Fumarate + H2O (R01082, EC 4.2.1.2). Catalysed by fumarate hydratase, class II: 136986095.
* Crotonoyl-CoA <=> (S)-3-Hydroxybutanoyl-CoA. (S)-3-Hydroxybutanoyl-CoA <=> Crotonoyl-CoA + H2O (R03026, EC 4.2.1.17). Catalysed by enoyl-CoA hydratase: 136988902; enoyl-CoA hydratase / long-chain 3-hydroxyacyl-CoA dehydrogenase: Mtpalpha.
* (S)-3-Hydroxybutanoyl-CoA <=> Acetoacetyl-CoA. (S)-3-Hydroxybutanoyl-CoA + NAD+ <=> Acetoacetyl-CoA + NADH + H+ (R01975, EC 1.1.1.35). Catalysed by 3-hydroxyacyl-CoA dehydrogenase: 136985111.
* Acetoacetyl-CoA <=> Acetyl-CoA. 2 Acetyl-CoA <=> CoA + Acetoacetyl-CoA (R00238, EC 2.3.1.9). Catalysed by acetyl-CoA C-acetyltransferase: Acat1 (136972412), 136988979.
* Pyruvate <=> Oxaloacetate. ATP + Pyruvate + HCO3- <=> ADP + Orthophosphate + Oxaloacetate (R00344, EC 6.4.1.1). Catalysed by pyruvate carboxylase: PCB (136969562).
* Oxaloacetate <=> (S)-Malate. (S)-Malate + NAD+ <=> Oxaloacetate + NADH + H+ (R00342, EC 1.1.1.37). Catalysed by malate dehydrogenase: Mdh1 (136986922); malate dehydrogenase: Mdh2 (136974206).
* 2-Oxoglutarate <=> Isocitrate. Isocitrate + NADP+ <=> 2-Oxoglutarate + CO2 + NADPH + H+ (R00267, EC 1.1.1.42). Catalysed by isocitrate dehydrogenase: Idh (136987165), 136988473.
* Isocitrate <=> cis-Aconitate. Isocitrate <=> cis-Aconitate + H2O (R01900, EC 4.2.1.3). Catalysed by aconitate hydratase: 136987109, 136989547.
* cis-Aconitate <=> Citrate. Citrate <=> cis-Aconitate + H2O (R01325, EC 4.2.1.3). Catalysed by aconitate hydratase: 136987109, 136989547.
* Citrate <=> Acetyl-CoA. ATP + Citrate + CoA <=> ADP + Orthophosphate + Acetyl-CoA + Oxaloacetate (R00352, EC 2.3.3.8). Catalysed by ATP citrate (pro-S)-lyase: ATPCL (136987778).
* (2S)-Ethylmalonyl-CoA <=> (2R)-Ethylmalonyl-CoA (R09979, EC 5.1.99.1). Catalysed by methylmalonyl-CoA/ethylmalonyl-CoA epimerase: 136978727.
* Oxaloacetate + Acetyl-CoA <=> Citrate. Citrate + CoA <=> Acetyl-CoA + H2O + Oxaloacetate (R00351, EC 2.3.3.1). Catalysed by citrate synthase: 136978766, kdn (136984415).
* Isocitrate <=> Oxalosuccinate. Isocitrate + NADP+ <=> Oxalosuccinate + NADPH + H+ (R01899, EC 1.1.1.42). Catalysed by isocitrate dehydrogenase: Idh, 136988473.
* Oxalosuccinate <=> 2-Oxoglutarate. Oxalosuccinate <=> 2-Oxoglutarate + CO2 (R00268, EC 1.1.1.42). Catalysed by isocitrate dehydrogenase: Idh, 136988473.
* 2-Oxoglutarate <=> L-Glutamate. L-Glutamate + NADP+ + H2O <=> 2-Oxoglutarate + Ammonia + NADPH + H+ (R00248, EC 1.4.1.3). Catalysed by glutamate dehydrogenase (NAD(P)+): Gdh (136981596).
* Glutaryl-CoA <=> Crotonoyl-CoA. Glutaryl-CoA + Electron-transferring flavoprotein <=> Crotonoyl-CoA + Reduced electron-transferring flavoprotein + CO2 (R02488, EC 1.3.8.6). Catalysed by glutaryl-CoA dehydrogenase: 136977140.
* Glycine <=> L-Serine. 5,10-Methylenetetrahydrofolate + Glycine + H2O <=> Tetrahydrofolate + L-Serine (R00945, EC 2.1.2.1). Catalysed by glycine hydroxymethyltransferase: Shmt (136976918), 136987088.
* L-Serine <=> Hydroxypyruvate. L-Serine + Glyoxylate <=> Hydroxypyruvate + Glycine (R00588, EC 2.6.1.45). Catalysed by alanine-glyoxylate transaminase / serine-glyoxylate transaminase / serine-pyruvate transaminase: Agxt (136976991).
* D-Glycerate <=> 2-Phospho-D-glycerate. D-Glycerate + ATP <=> 2-Phospho-D-glycerate + ADP (R08572, EC 2.7.1.165). Catalysed by glycerate 2-kinase: 136981875.
* 2-Phospho-D-glycerate <=> Phosphoenolpyruvate. 2-Phospho-D-glycerate <=> Phosphoenolpyruvate + H2O (R00658, EC 4.2.1.11). Catalysed by enolase 1/2/3: Eno (136990060).
* 5-Carboxy-2-pentenoyl-CoA <=> (3S)-3-Hydroxyadipyl-CoA. 5-Carboxy-2-pentenoyl-CoA + H2O <=> (3S)-3-Hydroxyadipyl-CoA (R06942, EC 4.2.1.17). Catalysed by enoyl-CoA hydratase: 136988902; enoyl-CoA hydratase / long-chain 3-hydroxyacyl-CoA dehydrogenase: Mtpalpha.
* (3S)-3-Hydroxyadipyl-CoA <=> 3-Oxoadipyl-CoA. (3S)-3-Hydroxyadipyl-CoA + NAD+ <=> 3-Oxoadipyl-CoA + NADH + H+ (R06941, EC 1.1.1.35). Catalysed by 3-hydroxyacyl-CoA dehydrogenase: 136985111.
* Oxaloacetate <=> L-Aspartate. L-Aspartate + 2-Oxoglutarate <=> Oxaloacetate + L-Glutamate (R00355, EC 2.6.1.1). Catalysed by aspartate aminotransferase, cytoplasmic: 136981767, Got1 (136981773); aspartate aminotransferase, mitochondrial: Got2 (136983950).
* Acetate <=> Acetyl-CoA. ATP + Acetate + CoA <=> AMP + Diphosphate + Acetyl-CoA (R00235, EC 6.2.1.1). Catalysed by acetyl-CoA synthetase: 136970637, AcCoAS (136989709).
* Formate + Tetrahydrofolate <=> 10-Formyltetrahydrofolate. Tetrahydrofolate + Formate + ATP <=> ADP + Orthophosphate + 10-Formyltetrahydrofolate (R00943, EC 6.3.4.3). Catalysed by methylenetetrahydrofolate dehydrogenase (NADP+) / methenyltetrahydrofolate cyclohydrolase / formyltetrahydrofolate synthetase: pug (136978572).
* 10-Formyltetrahydrofolate <=> 5,10-Methenyltetrahydrofolate. 5,10-Methenyltetrahydrofolate + H2O <=> 10-Formyltetrahydrofolate + H+ (R01655, EC 3.5.4.9). Catalysed by methylenetetrahydrofolate dehydrogenase (NADP+) / methenyltetrahydrofolate cyclohydrolase / formyltetrahydrofolate synthetase: pug.
* 5,10-Methenyltetrahydrofolate <=> 5,10-Methylenetetrahydrofolate. 5,10-Methylenetetrahydrofolate + NADP+ <=> 5,10-Methenyltetrahydrofolate + NADPH (R01220, EC 1.5.1.5). Catalysed by methylenetetrahydrofolate dehydrogenase (NADP+) / methenyltetrahydrofolate cyclohydrolase / formyltetrahydrofolate synthetase: pug.
* (2R)-3-Sulfolactate <=> 3-Sulfopyruvate. (2R)-3-Sulfolactate + NAD+ <=> 3-Sulfopyruvate + NADH + H+ (R07136, EC 1.1.1.37). Catalysed by malate dehydrogenase: Mdh1; malate dehydrogenase: Mdh2.
* 3-Oxopropanoate <=> Acetyl-CoA. 3-Oxopropanoate + CoA + NAD+ <=> Acetyl-CoA + CO2 + NADH + H+ (R00705, EC 1.2.1.18, 1.2.1.27). Catalysed by malonate-semialdehyde dehydrogenase (acetylating) / methylmalonate-semialdehyde dehydrogenase: 136975978.
* 3-Oxopropanoate <=> Acetyl-CoA. 3-Oxopropanoate + CoA + NADP+ <=> Acetyl-CoA + CO2 + NADPH + H+ (R00706, EC 1.2.1.18). Catalysed by malonate-semialdehyde dehydrogenase (acetylating) / methylmalonate-semialdehyde dehydrogenase: 136975978.
* Glycerone <=> Glycerone phosphate. ATP + Glycerone <=> ADP + Glycerone phosphate (R01011, EC 2.7.1.29). Catalysed by triose/dihydroxyacetone kinase / FAD-AMP lyase (cyclizing): 136983657.
* D-Fructose 6-phosphate <=> D-Fructose 1,6-bisphosphate. ATP + D-Fructose 6-phosphate <=> ADP + D-Fructose 1,6-bisphosphate (R00756, EC 2.7.1.11). Catalysed by 6-phosphofructokinase 1: 136988595.
* (S)-Malate <=> Pyruvate + CO2. (S)-Malate + NADP+ <=> Pyruvate + CO2 + NADPH + H+ (R00216, EC 1.1.1.40). Catalysed by malate dehydrogenase (oxaloacetate-decarboxylating)(NADP+): 136971807.
* Sulfate <=> Adenylyl sulfate. ATP + Sulfate <=> Diphosphate + Adenylyl sulfate (R00529, EC 2.7.7.4). Catalysed by 3'-phosphoadenosine 5'-phosphosulfate synthase: Papss (136987886).
* Adenylyl sulfate <=> 3'-Phosphoadenylyl sulfate. ATP + Adenylyl sulfate <=> ADP + 3'-Phosphoadenylyl sulfate (R00509, EC 2.7.1.25). Catalysed by 3'-phosphoadenosine 5'-phosphosulfate synthase: Papss.
* Acetaldehyde <=> Acetate. Acetaldehyde + NAD+ + H2O <=> Acetate + NADH + H+ (R00710, EC 1.2.1.3). Catalysed by aldehyde dehydrogenase (NAD+): 136972287, Aldh (136979747); aldehyde dehydrogenase family 9 member A1: 136969160; aldehyde dehydrogenase family 7 member A1: Aldh7A1 (136983514).
* Acetaldehyde <=> Acetate. Acetaldehyde + NADP+ + H2O <=> Acetate + NADPH + H+ (R00711, EC 1.2.1.5). Catalysed by aldehyde dehydrogenase (NAD(P)+): 136989478.
* Glycolate <=> Glyoxylate. Glycolate + Oxygen <=> Glyoxylate + Hydrogen peroxide (R00475, EC 1.1.3.15). Catalysed by (S)-2-hydroxy-acid oxidase: Hao (136968816).
* Succinate <=> Succinyl-CoA. ITP + Succinate + CoA <=> IDP + Orthophosphate + Succinyl-CoA (R00727, EC 6.2.1.4). Catalysed by succinyl-CoA synthetase alpha subunit: Scsalpha1 (136980715); succinyl-CoA synthetase beta subunit: ScsbetaA (136973252), ScsbetaG (136977439).
* Fumarate + Acetoacetate <=> 4-Fumarylacetoacetate. Acetoacetate + Fumarate <=> 4-Fumarylacetoacetate + H2O (R01364, EC 3.7.1.2). Catalysed by fumarylacetoacetase: Faa (136983334).
* Pyruvate <=> Phosphoenolpyruvate. ATP + Pyruvate <=> ADP + Phosphoenolpyruvate (R00200, EC 2.7.1.40). Catalysed by pyruvate kinase: 136986809.
* Pyruvate <=> Acetyl-CoA. Pyruvate + CoA + NAD+ <=> Acetyl-CoA + CO2 + NADH + H+ (R00209, EC 1.2.1.104). Catalysed by pyruvate dehydrogenase E1 component subunit alpha: 136974003; pyruvate dehydrogenase E1 component subunit beta: Pdhb (136968170); dihydrolipoyl dehydrogenase: 136977409; pyruvate dehydrogenase E2 component (dihydrolipoyllysine-residue acetyltransferase): muc (136988608).
* Succinate semialdehyde <=> Succinate. Succinate semialdehyde + NAD+ + H2O <=> Succinate + NADH + H+ (R00713, EC 1.2.1.24). Catalysed by succinate-semialdehyde dehydrogenase: 136990464.
* Oxaloacetate <=> Phosphoenolpyruvate. GTP + Oxaloacetate <=> GDP + Phosphoenolpyruvate + CO2 (R00431, EC 4.1.1.32). Catalysed by phosphoenolpyruvate carboxykinase (GTP): 136990290.
* Oxaloacetate <=> Phosphoenolpyruvate. ITP + Oxaloacetate <=> IDP + Phosphoenolpyruvate + CO2 (R00726, EC 4.1.1.32). Catalysed by phosphoenolpyruvate carboxykinase (GTP): 136990290.
* L-Glutamate <=> 2-Oxoglutarate. L-Glutamate + NAD+ + H2O <=> 2-Oxoglutarate + Ammonia + NADH + H+ (R00243, EC 1.4.1.3). Catalysed by glutamate dehydrogenase (NAD(P)+): Gdh.
* 2-Oxoglutarate <=> Succinyl-CoA. 2-Oxoglutarate + CoA + NAD+ <=> Succinyl-CoA + CO2 + NADH + H+ (R08549, EC 1.2.1.105). Catalysed by 2-oxoglutarate dehydrogenase E1 component: Ogdh (136973978); dihydrolipoyl dehydrogenase: 136977409; 2-oxoglutarate dehydrogenase E2 component (dihydrolipoamide succinyltransferase): 136969532.
* L-Glutamate <=> 4-Aminobutanoate. L-Glutamate <=> 4-Aminobutanoate + CO2 (R00261, EC 4.1.1.15). Catalysed by glutamate decarboxylase: Gad1 (136990178).
* 4-Aminobutanoate <=> Succinate semialdehyde. 4-Aminobutanoate + 2-Oxoglutarate <=> Succinate semialdehyde + L-Glutamate (R01648, EC 2.6.1.19). Catalysed by 4-aminobutyrate aminotransferase / (S)-3-amino-2-methylpropionate transaminase: Gabat (136971773).
* L-Glutamate <=> L-Glutamyl-tRNA(Glu). tRNA(Glu) + L-Glutamate + ATP <=> L-Glutamyl-tRNA(Glu) + Diphosphate + AMP (R05578, EC 6.1.1.17). Catalysed by glutamyl-tRNA synthetase: GluRS-m (136988556); bifunctional glutamyl/prolyl-tRNA synthetase: GluProRS (136980300).
* 5-Aminolevulinate <=> Porphobilinogen. 2 5-Aminolevulinate <=> Porphobilinogen + 2 H2O (R00036, EC 4.2.1.24). Catalysed by porphobilinogen synthase: Pbgs (136978032).
* Porphobilinogen <=> Hydroxymethylbilane. 4 Porphobilinogen + H2O <=> Hydroxymethylbilane + 4 Ammonia (R00084, EC 2.5.1.61). Catalysed by hydroxymethylbilane synthase: Hmbs (136989279).
* Hydroxymethylbilane <=> Uroporphyrinogen III. Hydroxymethylbilane <=> Uroporphyrinogen III + H2O (R03165, EC 4.2.1.75). Catalysed by uroporphyrinogen-III synthase: 136979416.
* Isocitrate <=> 2-Oxoglutarate. Isocitrate + NAD+ <=> 2-Oxoglutarate + CO2 + NADH + H+ (R00709, EC 1.1.1.41). Catalysed by isocitrate dehydrogenase (NAD+): Idh3a (136976455).
* 3-Phospho-D-glycerate <=> 3-Phosphonooxypyruvate. 3-Phospho-D-glycerate + NAD+ <=> 3-Phosphonooxypyruvate + NADH + H+ (R01513, EC 1.1.1.95). Catalysed by D-3-phosphoglycerate dehydrogenase / 2-oxoglutarate reductase: 136985819.
* D-Ribose 5-phosphate <=> 5-Phospho-alpha-D-ribose 1-diphosphate. ATP + D-Ribose 5-phosphate <=> AMP + 5-Phospho-alpha-D-ribose 1-diphosphate (R01049, EC 2.7.6.1). Catalysed by ribose-phosphate pyrophosphokinase: 136988733.
* L-Pipecolate <=> (S)-2,3,4,5-Tetrahydropyridine-2-carboxylate. L-Pipecolate + Oxygen <=> (S)-2,3,4,5-Tetrahydropyridine-2-carboxylate + Hydrogen peroxide (R02204, EC 1.5.3.7). Catalysed by sarcosine oxidase / L-pipecolate oxidase: 136980167.
* L-2-Aminoadipate 6-semialdehyde <=> L-2-Aminoadipate. L-2-Aminoadipate 6-semialdehyde + NAD+ + H2O <=> L-2-Aminoadipate + NADH + H+ (R03102, EC 1.2.1.31). Catalysed by aldehyde dehydrogenase family 7 member A1: Aldh7A1.
* L-2-Aminoadipate 6-semialdehyde <=> L-2-Aminoadipate. L-2-Aminoadipate 6-semialdehyde + NADP+ + H2O <=> L-2-Aminoadipate + NADPH + H+ (R03103, EC 1.2.1.31). Catalysed by aldehyde dehydrogenase family 7 member A1: Aldh7A1.
* L-Serine <=> 5,10-Methylenetetrahydromethanopterin. L-Serine + 5,6,7,8-Tetrahydromethanopterin <=> 5,10-Methylenetetrahydromethanopterin + Glycine + H2O (R09099, EC 2.1.2.1). Catalysed by glycine hydroxymethyltransferase: Shmt, 136987088.
* 2-Phospho-D-glycerate <=> 3-Phospho-D-glycerate (R01518, EC 5.4.2.12). Catalysed by 2,3-bisphosphoglycerate-independent phosphoglycerate mutase: 136980166.
* alpha-D-Glucose 6-phosphate <=> beta-D-Fructose 6-phosphate (R02740, EC 5.3.1.9). Catalysed by glucose-6-phosphate isomerase: Pgi.
* Homogentisate <=> 4-Maleylacetoacetate. Homogentisate + Oxygen <=> 4-Maleylacetoacetate (R02519, EC 1.13.11.5). Catalysed by homogentisate 1,2-dioxygenase: hgo (136974178).
* 4-Maleylacetoacetate <=> 4-Fumarylacetoacetate (R03181, EC 5.2.1.2). Catalysed by maleylacetoacetate isomerase: 136983570.
* S-(Hydroxymethyl)glutathione <=> S-Formylglutathione. S-(Hydroxymethyl)glutathione + NAD+ <=> S-Formylglutathione + NADH + H+ (R06983, EC 1.1.1.284). Catalysed by S-(hydroxymethyl)glutathione dehydrogenase / alcohol dehydrogenase: 136972139.
* S-Formylglutathione <=> Formate. S-Formylglutathione + H2O <=> Formate + Glutathione (R00527, EC 3.1.2.12). Catalysed by S-formylglutathione hydrolase: 136968345.
* 5-Methyltetrahydrofolate <=> 5,10-Methylenetetrahydrofolate. 5-Methyltetrahydrofolate + NADP+ <=> 5,10-Methylenetetrahydrofolate + NADPH + H+ (R01224, EC 1.5.1.53). Catalysed by methylenetetrahydrofolate reductase (NADPH): 136977030.
* Urea <=> HCO3- + Ammonia. Urea + 2 H2O <=> HCO3- + 2 Ammonia (R13420, EC 3.5.1.5). Catalysed by urease: 136978566.
* 3'-Phosphoadenylyl sulfate <=> Adenylyl sulfate. 3'-Phosphoadenylyl sulfate + H2O <=> Adenylyl sulfate + Orthophosphate (R00508, EC 3.1.3.7). Catalysed by 3'(2'), 5'-bisphosphate nucleotidase: 136970174; Golgi-resident PAP phosphatase: 136970552.
* Hydrogen sulfide <=> S-Sulfanylglutathione. Hydrogen sulfide + Glutathione + Quinone <=> S-Sulfanylglutathione + Hydroquinone (R11929, EC 1.8.5.8). Catalysed by eukaryotic sulfide quinone oxidoreductase: Sqor (136986047).
* S-Sulfanylglutathione <=> Sulfite. S-Sulfanylglutathione + Oxygen + H2O <=> Glutathione + Sulfite (R08678, EC 1.13.11.18). Catalysed by sulfur dioxygenase: 136989519.
* Methanethiol <=> Hydrogen sulfide. Methanethiol + Oxygen + H2O <=> Hydrogen sulfide + Formaldehyde + Hydrogen peroxide (R01851, EC 1.8.3.4). Catalysed by methanethiol oxidase: 136968172.
* UDP-glucose <=> UDP-glucuronate. UDP-glucose + H2O + 2 NAD+ <=> UDP-glucuronate + 2 NADH + 2 H+ (R00286, EC 1.1.1.22). Catalysed by UDPglucose 6-dehydrogenase: sgl (136987559).
* Ethanol <=> Acetaldehyde. Ethanol + NADP+ <=> Acetaldehyde + NADPH + H+ (R00746, EC 1.1.1.2). Catalysed by alcohol dehydrogenase (NADP+): 136984837.
* Ethanol <=> Acetaldehyde. Ethanol + NAD+ <=> Acetaldehyde + NADH + H+ (R00754, EC 1.1.1.1). Catalysed by S-(hydroxymethyl)glutathione dehydrogenase / alcohol dehydrogenase: 136972139.
* D-Fructose <=> D-Fructose 1-phosphate. ATP + D-Fructose <=> ADP + D-Fructose 1-phosphate (R00866, EC 2.7.1.3). Catalysed by ketohexokinase: 136968548.
* D-Fructose 1-phosphate <=> Glycerone phosphate. D-Fructose 1-phosphate <=> Glycerone phosphate + D-Glyceraldehyde (R02568, EC 4.1.2.13). Catalysed by fructose-bisphosphate aldolase, class I: Ald1, 136989884.
* D-Glucono-1,5-lactone <=> D-Gluconic acid. D-Glucono-1,5-lactone + H2O <=> D-Gluconic acid (R01519, EC 3.1.1.17). Catalysed by gluconolactonase: 136987546.
* beta-D-Glucose <=> beta-D-Glucose 6-phosphate. ATP + beta-D-Glucose <=> ADP + beta-D-Glucose 6-phosphate (R01600, EC 2.7.1.1). Catalysed by hexokinase: 136973229, 136977079, 136977084.
* beta-D-Glucose <=> beta-D-Glucose 6-phosphate. beta-D-Glucose + ADP <=> beta-D-Glucose 6-phosphate + AMP (R09086, EC 2.7.1.147). Catalysed by ADP-dependent glucokinase: 136989627.
* alpha-D-Glucose <=> alpha-D-Glucose 6-phosphate. ATP + alpha-D-Glucose <=> ADP + alpha-D-Glucose 6-phosphate (R01786, EC 2.7.1.1). Catalysed by hexokinase: 136973229, 136977079, 136977084.
* alpha-D-Glucose <=> alpha-D-Glucose 6-phosphate. alpha-D-Glucose + ADP <=> alpha-D-Glucose 6-phosphate + AMP (R09085, EC 2.7.1.147). Catalysed by ADP-dependent glucokinase: 136989627.
* D-Glucose 1-phosphate <=> alpha-D-Glucose 6-phosphate (R00959, EC 5.4.2.2). Catalysed by phosphoglucomutase: Pgm1 (136989418); phosphoglucomutase / phosphopentomutase: Pgm2a (136983344).
* Butanoyl-CoA <=> Crotonoyl-CoA. Butanoyl-CoA + FAD <=> FADH2 + Crotonoyl-CoA (R01175, EC 1.3.8.1). Catalysed by butyryl-CoA dehydrogenase: Arc42 (136981001).
* myo-Inositol <=> 2,4,6/3,5-Pentahydroxycyclohexanone. myo-Inositol + NAD+ <=> 2,4,6/3,5-Pentahydroxycyclohexanone + NADH + H+ (R01183, EC 1.1.1.18). Catalysed by myo-inositol 2-dehydrogenase / D-chiro-inositol 1-dehydrogenase: 136976338.
* Pyridoxamine <=> Pyridoxal. Pyridoxamine + H2O + Oxygen <=> Pyridoxal + Ammonia + Hydrogen peroxide (R01710, EC 1.4.3.5). Catalysed by pyridoxamine 5'-phosphate oxidase: 136973596.
* Pyridoxine <=> Pyridoxal. Pyridoxine + Oxygen <=> Pyridoxal + Hydrogen peroxide (R01711, EC 1.4.3.5). Catalysed by pyridoxamine 5'-phosphate oxidase: 136973596.
* epsilon-Caprolactone <=> 6-Hydroxyhexanoic acid. epsilon-Caprolactone + H2O <=> 6-Hydroxyhexanoic acid (R03751, EC 3.1.1.17). Catalysed by gluconolactonase: 136987546.
* 6-Hydroxyhexanoic acid <=> Adipate semialdehyde. 6-Hydroxyhexanoic acid + NADP+ <=> Adipate semialdehyde + NADPH + H+ (R05231, EC 1.1.1.2). Catalysed by alcohol dehydrogenase (NADP+): 136984837.
* meso-2,6-Diaminoheptanedioate <=> L-Lysine. meso-2,6-Diaminoheptanedioate <=> L-Lysine + CO2 (R00451, EC 4.1.1.20). Catalysed by diaminopimelate decarboxylase: 136982265.
* 3-Hydroxy-3-(4-methylpent-3-en-1-yl)glutaryl-CoA <=> 7-Methyl-3-oxo-6-octenoyl-CoA. 3-Hydroxy-3-(4-methylpent-3-en-1-yl)glutaryl-CoA <=> 7-Methyl-3-oxo-6-octenoyl-CoA + Acetate (R08090, EC 4.1.3.4). Catalysed by hydroxymethylglutaryl-CoA lyase: Hmgcl (136986398).
* 3-Hydroxy-5-methylhex-4-enoyl-CoA <=> 5-Methyl-3-oxo-4-hexenoyl-CoA. 3-Hydroxy-5-methylhex-4-enoyl-CoA + NAD+ <=> 5-Methyl-3-oxo-4-hexenoyl-CoA + NADH + H+ (R08094, EC 1.1.1.35). Catalysed by 3-hydroxyacyl-CoA dehydrogenase: 136985111.
* O-Phospho-L-serine <=> 3-Phosphonooxypyruvate. O-Phospho-L-serine + 2-Oxoglutarate <=> 3-Phosphonooxypyruvate + L-Glutamate (R04173, EC 2.6.1.52). Catalysed by phosphoserine aminotransferase: 136986838.
* Chloroacetaldehyde <=> Chloroacetic acid. Chloroacetaldehyde + NAD+ + H2O <=> Chloroacetic acid + NADH + H+ (R05286, EC 1.2.1.3). Catalysed by aldehyde dehydrogenase (NAD+): 136972287, Aldh.
* trans-3-Chloro-2-propene-1-ol <=> trans-3-Chloroallyl aldehyde. trans-3-Chloro-2-propene-1-ol + NAD+ <=> trans-3-Chloroallyl aldehyde + NADH + H+ (R05233, EC 1.1.1.1). Catalysed by S-(hydroxymethyl)glutathione dehydrogenase / alcohol dehydrogenase: 136972139.
* trans-3-Chloroallyl aldehyde <=> trans-3-Chloroacrylic acid. trans-3-Chloroallyl aldehyde + H2O <=> trans-3-Chloroacrylic acid + 2 H+ (R05237, EC 1.2.1.3). Catalysed by aldehyde dehydrogenase (NAD+): 136972287, Aldh.
* cis-3-Chloro-2-propene-1-ol <=> cis-3-Chloroallyl aldehyde. cis-3-Chloro-2-propene-1-ol + NAD+ <=> cis-3-Chloroallyl aldehyde + NADH + H+ (R05234, EC 1.1.1.1). Catalysed by S-(hydroxymethyl)glutathione dehydrogenase / alcohol dehydrogenase: 136972139.
* cis-3-Chloroallyl aldehyde <=> cis-3-Chloroacrylic acid. cis-3-Chloroallyl aldehyde + H2O <=> cis-3-Chloroacrylic acid + 2 H+ (R05238, EC 1.2.1.3). Catalysed by aldehyde dehydrogenase (NAD+): 136972287, Aldh.
* Phenylacetaldehyde <=> Phenylacetic acid. Phenylacetaldehyde + NAD+ + H2O <=> Phenylacetic acid + NADH + H+ (R02536, EC 1.2.1.5). Catalysed by aldehyde dehydrogenase (NAD(P)+): 136989478.
* Phenylacetaldehyde <=> Phenylacetic acid. Phenylacetaldehyde + NADP+ + H2O <=> Phenylacetic acid + NADPH + H+ (R02537, EC 1.2.1.5). Catalysed by aldehyde dehydrogenase (NAD(P)+): 136989478.
* 1-Hydroxymethylnaphthalene <=> 1-Naphthaldehyde. 1-Hydroxymethylnaphthalene + NAD+ <=> 1-Naphthaldehyde + NADH + H+ (R06917, EC 1.1.1.1). Catalysed by S-(hydroxymethyl)glutathione dehydrogenase / alcohol dehydrogenase: 136972139.
* (2-Naphthyl)methanol <=> 2-Naphthaldehyde. (2-Naphthyl)methanol + NAD+ <=> 2-Naphthaldehyde + NADH + H+ (R06927, EC 1.1.1.1). Catalysed by S-(hydroxymethyl)glutathione dehydrogenase / alcohol dehydrogenase: 136972139.
* L-Fuconate <=> 2-Dehydro-3-deoxy-L-fuconate. L-Fuconate <=> 2-Dehydro-3-deoxy-L-fuconate + H2O (R03688, EC 4.2.1.68). Catalysed by L-fuconate dehydratase: 136986459.
* 1D-chiro-Inositol <=> 1-Keto-D-chiro-inositol. 1D-chiro-Inositol + NAD+ <=> 1-Keto-D-chiro-inositol + NADH + H+ (R09951, EC 1.1.1.369). Catalysed by myo-inositol 2-dehydrogenase / D-chiro-inositol 1-dehydrogenase: 136976338.

Other genes on the map:
* Amacr (136974536): alpha-methylacyl-CoA racemase [K01796; EC 5.1.99.4]
* 136979437: L-fucose mutarotase [K02431; EC 5.1.3.29]
* 136988193: dihydrolipoamide dehydrogenase-binding protein of pyruvate dehydrogenase complex [K13997]

Modules complete in this genome:
* Pentose phosphate pathway, non-oxidative phase, fructose-6P => ribose-5P (M00007)
